A KEGG organism pathway
Organism: Pseudomonas sp. ATCC 13867 (Prokaryotes > Bacteria > other Gammaproteobacteria > Pseudomonas)
Projected from a reference pathway through KEGG orthologs, so not all of it need apply to this organism.

[Reaction sequence 1]
Step 1: L-Valine <=> 3-Methyl-2-oxobutanoic acid. L-Valine + 2-Oxoglutarate <=> 3-Methyl-2-oxobutanoic acid + L-Glutamate (R01214, EC 2.6.1.42). Catalysed by branched-chain amino acid aminotransferase: H681_03445.
Step 2: 3-Methyl-2-oxobutanoic acid => 2-Dehydropantoate. 5,10-Methylenetetrahydrofolate + 3-Methyl-2-oxobutanoic acid + H2O <=> Tetrahydrofolate + 2-Dehydropantoate (R01226, EC 2.1.2.11). Catalysed by 3-methyl-2-oxobutanoate hydroxymethyltransferase: panB (H681_20975).
Step 3: 2-Dehydropantoate <=> (R)-Pantoate. (R)-Pantoate + NADP+ <=> 2-Dehydropantoate + NADPH + H+ (R02472, EC 1.1.1.169). Catalysed by 2-dehydropantoate 2-reductase: H681_10520, H681_05700.
Step 4: New starting compound: L-Aspartate => beta-Alanine. L-Aspartate <=> beta-Alanine + CO2 (R00489, EC 4.1.1.11). Catalysed by aspartate 1-decarboxylase: H681_20985.
Step 5: (R)-Pantoate + beta-Alanine => Pantothenate. ATP + (R)-Pantoate + beta-Alanine <=> AMP + Diphosphate + Pantothenate (R02473, EC 6.3.2.1). Catalysed by pantoate--beta-alanine ligase: panC (H681_20980).

[Reaction sequence 2]
Step 1: Pantothenate => D-4'-Phosphopantothenate. ATP + Pantothenate <=> ADP + D-4'-Phosphopantothenate (R03018, EC 2.7.1.33). Catalysed by type III pantothenate kinase: H681_02695.
Step 2: D-4'-Phosphopantothenate => (R)-4'-Phosphopantothenoyl-L-cysteine. CTP + D-4'-Phosphopantothenate + L-Cysteine <=> CMP + Diphosphate + (R)-4'-Phosphopantothenoyl-L-cysteine (R04231, EC 6.3.2.5). Catalysed by phosphopantothenoylcysteine decarboxylase / phosphopantothenate---cysteine ligase: H681_24180.
Step 3: (R)-4'-Phosphopantothenoyl-L-cysteine => Pantetheine 4'-phosphate. (R)-4'-Phosphopantothenoyl-L-cysteine <=> Pantetheine 4'-phosphate + CO2 (R03269, EC 4.1.1.36). Catalysed by phosphopantothenoylcysteine decarboxylase / phosphopantothenate---cysteine ligase: H681_24180.
Step 4: Pantetheine 4'-phosphate <=> Dephospho-CoA. ATP + Pantetheine 4'-phosphate <=> Diphosphate + Dephospho-CoA (R03035, EC 2.7.7.3). Catalysed by pantetheine-phosphate adenylyltransferase: coaD (H681_01630).
Step 5: Dephospho-CoA => CoA. ATP + Dephospho-CoA <=> ADP + CoA (R00130, EC 2.7.1.24). Catalysed by dephospho-CoA kinase: coaE (H681_04920).

[Further reactions]
3-Aminopropanal => beta-Alanine. 3-Aminopropanal + NAD+ + H2O <=> beta-Alanine + NADH + H+ (R00904, EC 1.2.1.3). Catalysed by aldehyde dehydrogenase (NAD+): H681_21915, H681_24925.
Pantetheine 4'-phosphate <=> Dephospho-CoA. Dephospho-CoA + H2O <=> Pantetheine 4'-phosphate + AMP (R03036, EC 3.6.1.9). Catalysed by nucleoside triphosphate diphosphatase: mazG (H681_07915).
Acyl-carrier protein => Pantetheine 4'-phosphate + Apo-[acyl-carrier protein]. Acyl-carrier protein + H2O <=> Pantetheine 4'-phosphate + Apo-[acyl-carrier protein] (R01623, EC 3.1.4.14). Catalysed by acyl carrier protein phosphodiesterase: H681_20455.
Pyruvate => (S)-2-Acetolactate. (S)-2-Acetolactate + CO2 <=> 2 Pyruvate (R00226, EC 2.2.1.6). Catalysed by acetolactate synthase I/II/III large subunit: H681_19065, H681_20870, H681_08120, H681_11040; acetolactate synthase I/III small subunit: ilvH (H681_20865).
(S)-2-Acetolactate => (R)-2,3-Dihydroxy-3-methylbutanoate. (R)-2,3-Dihydroxy-3-methylbutanoate + NADP+ <=> (S)-2-Acetolactate + NADPH + H+ (R04439, EC 1.1.1.86). Catalysed by ketol-acid reductoisomerase: H681_20860.
(R)-2,3-Dihydroxy-3-methylbutanoate => 3-Methyl-2-oxobutanoic acid. (R)-2,3-Dihydroxy-3-methylbutanoate <=> 3-Methyl-2-oxobutanoic acid + H2O (R04441, EC 4.2.1.9). Catalysed by dihydroxy-acid dehydratase: H681_23360.
3-Ureidopropionate => beta-Alanine. 3-Ureidopropionate + H2O <=> beta-Alanine + CO2 + Ammonia (R00905, EC 3.5.1.6). Catalysed by beta-ureidopropionase / N-carbamoyl-L-amino-acid hydrolase: H681_19405.
Pantetheine => Pantetheine 4'-phosphate. ATP + Pantetheine <=> ADP + Pantetheine 4'-phosphate (R02971, EC 2.7.1.33). Catalysed by type III pantothenate kinase: H681_02695.
N-((R)-Pantothenoyl)-L-cysteine => (R)-4'-Phosphopantothenoyl-L-cysteine. ATP + N-((R)-Pantothenoyl)-L-cysteine <=> ADP + (R)-4'-Phosphopantothenoyl-L-cysteine (R04391, EC 2.7.1.33). Catalysed by type III pantothenate kinase: H681_02695.

This pathway is Pantothenate and CoA biosynthesis - Pseudomonas sp. ATCC 13867.
KEGG pathway pdr00770
Class: Metabolism > Metabolism of cofactors and vitamins

[Modules complete in this genome]
Valine/isoleucine biosynthesis, pyruvate => valine / 2-oxobutanoate => isoleucine (M00019)
Pantothenate biosynthesis, valine/L-aspartate => pantothenate (M00119)
Coenzyme A biosynthesis, pantothenate => CoA (M00120)
